One subsystem of Homo sapiens (SystemsBioinformatics/ecmtool), a genome-scale metabolic model of Homo sapiens: 4 reactions and 4 genes.

1. Arginase, EC 3.5.3.1
   L-Arginine + H2O → Ornithine + Urea CH4N2O  (cytosol)
   Genes: ARG1

2. Ornithine Decarboxylase, EC 4.1.1.17
   H+ + Ornithine → CO2 + Putrescine  (cytosol)
   Genes: ODC1

3. Spermidine synthase, EC 2.5.1.16
   S-Adenosylmethioninamine + Putrescine → 5-Methylthioadenosine + H+ + Spermidine  (cytosol)
   Genes: SRM

4. Spermine synthase, EC 2.5.1.16, 2.5.1.22
   S-Adenosylmethioninamine + Spermidine → 5-Methylthioadenosine + H+ + Spermine C10H30N4  (cytosol)
   Genes: SMS

Subsystem: Urea cycle/amino group metabolism